A KEGG organism pathway
Organism: Lactobacillus helveticus DPC 4571 (Prokaryotes > Bacteria > Bacilli > Lactobacillus)
Projected from a reference pathway through KEGG orthologs, so not all of it need apply to this organism.

## Genes
* lhv_0751: DNA polymerase III alpha chain [K02342; EC 2.7.7.7]
* lhv_1753: DNA polymerase [K02342; EC 2.7.7.7]
* lhv_1048: DNA polymerase III alpha subunit [K02337; EC 2.7.7.7]
* lhv_1347: DNA polymerase [K03763; EC 2.7.7.7]
* lhv_0400: DNA polymerase III, gamma/tau subunit [K02343; EC 2.7.7.7]
* lhv_0406: DNA polymerase III, delta subunit [K02341; EC 2.7.7.7]
* lhv_0890: putative DNA polymerase III, delta subunit [K02340; EC 2.7.7.7]
* lhv_0002: DNA polymerase III Beta chain [K02338; EC 2.7.7.7]
* lhv_0018: Replicative DNA helicase [K02314; EC 5.6.2.3]
* lhv_1297: DNA primase [K02316; EC 2.7.7.101]
* lhv_0008: Single-stranded dna-binding protein [K03111]
* lhv_0132: putative ribonuclease [K03469; EC 3.1.26.4]
* lhv_1072: ribonuclease HII [K03470; EC 3.1.26.4]
* lhv_1617: DNA polymerase [K02335; EC 2.7.7.7]
* lhv_0551: DNA ligase [K01972; EC 6.5.1.2]

The pathway described above: DNA replication - Lactobacillus helveticus DPC 4571
KEGG pathway lhe03030
Class: Genetic Information Processing > Replication and repair

A complex network of interacting proteins and enzymes is required for DNA replication. Generally, DNA replication follows a multistep enzymatic pathway. At the DNA replication fork, a DNA helicase (DnaB or MCM complex) precedes the DNA synthetic machinery and unwinds the duplex parental DNA in cooperation with the SSB or RPA. On the leading strand, replication occurs continuously in a 5 to 3 direction, whereas on the lagging strand, DNA replication occurs discontinuously by synthesis and joining of short Okazaki fragments. In prokaryotes, the leading strand replication apparatus consists of a DNA polymerase (pol III core), a sliding clamp (beta), and a clamp loader (gamma delta complex). The DNA primase (DnaG) is needed to form RNA primers. Normally, during replication of the lagging-strand DNA template, an RNA primer is removed either by an RNase H or by the 5 to 3 exonuclease activity of DNA pol I, and the DNA ligase joins the Okazaki fragments. In eukaryotes, three DNA polymerases (alpha, delta, and epsilon) have been identified. DNA primase forms a permanent complex with DNA polymerase alpha. PCNA and RFC function as a clamp and a clamp loader. FEN 1 and RNase H1 remove the RNA from the Okazaki fragments and DNA ligase I joins the DNA.
